Isolated in an organism or community that the file does not name
Subsystem of modelColonErrors (franciscozorrilla/Chalmers-iGEM2018), a genome-scale metabolic model of an organism or community that the file does not name. It holds 8 reactions.

1. HMR_9488, EC 2.7.11.19
   2 [phosphorylase B] + 4 ATP → [phosphorylase A] + 4 ADP  (cytosol)

2. HMR_9489, EC 3.1.3.17
   [phosphorylase A] + 4 H2O → 2 [phosphorylase B] + 4 Pi  (cytosol)

3. HMR_9493, EC 2.7.11.18
   m00190c + ATP → [myosin light chain]-phosphate + ADP  (cytosol)

4. HMR_9494, EC 3.1.3.53
   [myosin light chain]-phosphate + H2O → m00190c + Pi  (cytosol)

5. HMR_9516, EC 3.1.3.43
   [pyruvate dehydrogenase (acetyl transferring)]-phosphate + H2O → [pyruvate dehydrogenase (acetyl transferring)] + Pi  (cytosol)

6. HMR_9517, EC 2.7.11.2
   [pyruvate dehydrogenase (acetyl transferring)] + ATP → [pyruvate dehydrogenase (acetyl transferring)]-phosphate + ADP  (cytosol)

7. HMR_9577, EC 2.7.11.1, 2.7.11.8, 2.7.11.9, 2.7.11.10, 2.7.11.11, 2.7.11.12, 2.7.11.13, 2.7.11.17, 2.7.11.21, 2.7.11.22, 2.7.11.24, 2.7.11.25, 2.7.11.30, 2.7.12.1, 2.7.12.2
   [protein] + ATP → ADP + phosphoprotein  (cytosol)

8. HMR_9578, EC 3.1.3.16
   H2O + phosphoprotein → [protein] + Pi  (cytosol)